# Nitrogen cycle - Lysinibacillus sp. SGAir0095
KEGG pathway lyg01310
Organism: Lysinibacillus sp. SGAir0095 (Prokaryotes > Bacteria > Bacilli > Lysinibacillus)
Genes are placed on KEGG's reference pathway by orthology. The organism may not use every step.
Class: Pathway map

Reactions
Nitrite => Ammonia. Ammonia + 3 NAD+ + 2 H2O <=> Nitrite + 3 NADH + 3 H+ (R00787, EC 1.7.1.4). Catalysed by nitrite reductase [NAD(P)H] small subunit: nirD (C1N55_11200); nitrite reductase [NAD(P)H] large subunit: C1N55_11205.
